One subsystem of Path2Models BMID000000142364, a genome-scale metabolic model of Helicobacter pylori SNT49: 20 reactions and 17 genes.
The model assigns no subsystems; reactions are grouped by the KEGG pathway of their KEGG reaction, so a group may be only a fragment of its pathway. Arrows are two-way because the pipeline did not curate directions.

1. UDPglucose:lipopolysaccharide glucosyltransferase, EC 2.4.1.-, 2.4.1.58
   UDP + D-glucosyllipopolysaccharide <=> 1-acyl-sn-glycero-3-phosphoserine + UDP-D-glucose(2-)  (intracellular)
   Genes: HPSNT_00960 or HPSNT_06970
   KEGG R01994

2. D-glycero-beta-D-manno-heptose-7-phosphate aldose-ketose-isomerase, EC 5.3.1.28
   sedoheptulose 7-phosphate(2-) <=> D-glycero-beta-D-manno-heptose 7-phosphate  (intracellular)
   Genes: HPSNT_04435
   KEGG R05645

3. ATP:D-glycero-beta-D-manno-heptose 7-phosphate 1-phosphotransferase, EC 2.7.1.167
   H(+) + D-glycero-beta-D-manno-heptose 1,7-bisphosphate + ADP <=> D-glycero-beta-D-manno-heptose 7-phosphate + ATP  (intracellular)
   Genes: HPSNT_04440
   KEGG R05646

4. D-glycero-beta-D-manno-heptose 1,7-bisphosphate 7-phosphohydrolase, EC 3.1.3.82
   D-glycero-beta-D-manno-heptose 1,7-bisphosphate + H2O <=> D-glycero-beta-D-manno-heptose 1-phosphate + phosphate  (intracellular)
   Genes: HPSNT_04450
   KEGG R05647

5. ATP:D-glycero-beta-D-manno-heptose 1-phosphate adenylyltransferase, EC 2.7.7.70
   H(+) + D-glycero-beta-D-manno-heptose 1-phosphate + ATP <=> diphosphate(3-) + ADP-D-glycero-D-manno-heptose(2-)  (intracellular)
   Genes: HPSNT_04440
   KEGG R05644

6. ADP-D-glycero-D-manno-heptose 6-epimerase, EC 5.1.3.20
   ADP-D-glycero-D-manno-heptose(2-) <=> ADP-L-glycero-beta-D-manno-heptose  (intracellular)
   Genes: HPSNT_04445
   KEGG R05176

7. CTP:3-deoxy-D-manno-octulosonate cytidylyltransferase, EC 2.7.7.38
   H(+) + diphosphate(3-) + CMP-3-deoxy-D-manno-octulosonate <=> CTP(3-) + 3-deoxy-D-manno-octulosonate  (intracellular)
   Genes: HPSNT_01340
   KEGG R03351

8. 3-Deoxy-D-manno-octulosonate-8-phosphate 8-phosphohydrolase, EC 3.1.3.45
   phosphate + 3-deoxy-D-manno-octulosonate <=> 8-phosphonato-3-deoxy-D-manno-oct-2-ulosonate(3-) + H2O  (intracellular)
   Genes: HPSNT_07880
   KEGG R03350

9. phosphoenolpyruvate:D-arabinose-5-phosphate C-(1-carboxyvinyl)transferase (phosphate-hydrolysing, 2-carboxy-2-oxoethyl-forming), EC 2.5.1.55, 4.1.2.16
   D-arabinose 5-phosphate + H2O + phosphoenolpyruvate <=> 8-phosphonato-3-deoxy-D-manno-oct-2-ulosonate(3-) + phosphate  (intracellular)
   Genes: HPSNT_00015
   KEGG R03254

10. R05146, EC 2.3.1.-
   (KDO)2-(lauroyl)-lipid IVA + holo-[acyl-carrier protein] <=> a dodecanoyl-[acp] + (KDO)2-lipid IVA  (intracellular)
   Genes: HPSNT_01585
   KEGG R05146

11. CMP-3-deoxy-D-manno-oct-2-ulosonate:(KDO)-lipid IVA 3-deoxy-D-manno-oct-2-ulosonate transferase, EC 2.4.99.13
   H(+) + CMP + (KDO)2-lipid IVA <=> (KDO)-lipid IVA + CMP-3-deoxy-D-manno-octulosonate  (intracellular)
   Genes: HPSNT_04950
   KEGG R05074, R06285

12. CMP-3-deoxy-D-manno-oct-2-ulosonate:lipid IVA 3-deoxy-D-manno-oct-2-ulosonate transferase, EC 2.4.99.12
   H(+) + (KDO)-lipid IVA + CMP <=> lipid IVA(4-) + CMP-3-deoxy-D-manno-octulosonate  (intracellular)
   Genes: HPSNT_04950
   KEGG R04658

13. ATP:2,3,2',3'-tetrakis(3-hydroxytetradecanoyl)-D-glucosaminyl-beta-D-1,6-glucosaminyl-alpha-phosphate 4-O'-phosphotransferase, EC 2.7.1.130
   H(+) + lipid IVA(4-) + ADP <=> lipid A disaccharide + ATP  (intracellular)
   Genes: HPSNT_01820
   KEGG R04657

14. UDP-2,3-bis(3-hydroxytetradecanoyl)glucosamine:2,3-bis-(3-hydroxytetradecanoyl)-alpha-D-glucosaminyl-1-phosphate 2,3-bis(3-hydroxytetradecanoyl)-glucosaminyltransferase, EC 2.4.1.182
   H(+) + lipid A disaccharide + UDP <=> UDP-2,3-bis(3-hydroxytetradecanoyl)-D-glucosamine(2-) + lipid X(2-)  (intracellular)
   Genes: HPSNT_04485
   KEGG R04606

15. UDP-2,3-bis[(3R)-3-hydroxymyristoyl]-alpha-D-glucosamine 2,3-bis[(3R)-3-hydroxymyristoyl]-beta-D-glucosaminyl 1-phosphate phosphohydrolase, EC 3.6.1.54
   2 H(+) + lipid X(2-) + UMP(2-) <=> UDP-2,3-bis(3-hydroxytetradecanoyl)-D-glucosamine(2-) + H2O  (intracellular)
   Genes: HPSNT_05255
   KEGG R04549

16. (3R)-3-hydroxymyristoyl-[acyl-carrier protein]:UDP-3-O-[(3R)-3-hydroxymyristoyl]-alpha-D-glucosamine N-acetyltransferase, EC 2.3.1.191
   UDP-2,3-bis(3-hydroxytetradecanoyl)-D-glucosamine(2-) + holo-[acyl-carrier protein] <=> (3R)-3-Hydroxytetradecanoyl-[acyl-carrier protein] + UDP-3-O-[(3R)-3-hydroxytetradecanoyl]-D-glucosamine(1-)  (intracellular)
   Genes: HPSNT_01160
   KEGG R04550

17. (R)-3-Hydroxytetradecanoly-[acyl-carrier-protein]:UDP-N-acetyl-glucosamine 3-O-(3-hydroxytetradecanoyl)transferase, EC 2.3.1.129
   UDP-3-O-[(3R)-3-hydroxytetradecanoyl]-N-acetyl-alpha-D-glucosamine + holo-[acyl-carrier protein] <=> (3R)-3-Hydroxytetradecanoyl-[acyl-carrier protein] + UDP-N-acetyl-alpha-D-glucosamine(2-)  (intracellular)
   Genes: HPSNT_06865
   KEGG R04567

18. UDP-3-O-[(3R)-3-hydroxymyristoyl]-N-acetylglucosamine amidohydrolase, EC 3.5.1.108
   H2O + UDP-3-O-[(3R)-3-hydroxytetradecanoyl]-N-acetyl-alpha-D-glucosamine <=> UDP-3-O-[(3R)-3-hydroxytetradecanoyl]-D-glucosamine(1-) + acetate  (intracellular)
   Genes: HPSNT_02125
   KEGG R04587

19. D-glycero-alpha-D-manno-heptose 1,7-bisphosphate 7-phosphohydrolase, EC 3.1.3.83
   H2O + D-glycero-alpha-D-manno-heptose 1,7-bisphosphate <=> D-glycero-alpha-D-manno-heptose 1-phosphate + phosphate  (intracellular)
   Genes: HPSNT_04450
   KEGG R09771

20. D-glycero-alpha-D-manno-heptose 7-phosphate aldose-ketose-isomerase, EC 5.3.1.28
   sedoheptulose 7-phosphate(2-) <=> D-glycero-alpha-D-manno-heptose 7-phosphate  (intracellular)
   Genes: HPSNT_04435
   KEGG R09769

Subsystem: Lipopolysaccharide biosynthesis